One subsystem of Model Exported from COBRA Toolbox (hongzhonglu/yeast_GEM_multi_omics_analysis), a genome-scale metabolic model of Saccharomyces cerevisiae S288C: 15 reactions and 3 genes.

- GDP-alpha-D-mannose (s_0743) + GMP (s_0783) => GDP-alpha-D-mannose (s_0744) + GMP (s_0782) in the cytoplasm. GDP-mannose antiport, encoded by VRG4 [YGL225W].
- GDP-alpha-D-mannose (s_0743) <=> GDP-alpha-D-mannose (s_0744) in the cytoplasm. GDP-alpha-D-mannose transport, encoded by VRG4 [YGL225W].
- UDP-D-galactose (s_1541) => UDP-D-galactose (s_1542) in the cytoplasm. UDPgalactose transport, encoded by HUT1 [YPL244C].
- GDP (s_0740) <=> GDP (s_0739) in the cytoplasm. GDP transport, no gene assigned.
- H+ (s_0794) <=> H+ (s_0797) in the cytoplasm. H+ diffusion, no gene assigned.
- H2O (s_0803) <=> H2O (s_0806) in the cytoplasm. water diffusion, no gene assigned.
- ceramide backbone (s_3721) => ceramide backbone (s_3722) in the cytoplasm. ceramide transport, no gene assigned. pseudo-reaction part of the SLIMEr formalism (PR #112); units in mg/gDWh
- inositol phosphomannosylinositol phosphoceramide backbone (s_0859) => inositol phosphomannosylinositol phosphoceramide backbone (s_3723) in the cytoplasm. inositol phosphomannosylinositol phosphoceramide transport, no gene assigned. pseudo-reaction part of the SLIMEr formalism (PR #112); units in mg/gDWh
- inositol-P-ceramide backbone (s_0892) => inositol-P-ceramide backbone (s_3724) in the cytoplasm. inositol-P-ceramide transport, no gene assigned. pseudo-reaction part of the SLIMEr formalism (PR #112); units in mg/gDWh
- mannosylinositol phosphorylceramide backbone (s_1114) => mannosylinositol phosphorylceramide backbone (s_3725) in the cytoplasm. mannosylinositol phosphorylceramide transport, no gene assigned. pseudo-reaction part of the SLIMEr formalism (PR #112); units in mg/gDWh
- H2O + Ca(2+) + ATP => H+ + phosphate + Ca(2+) + ADP in the cytoplasm. Calcium-transporting ATPase 2 (EC 3.6.3.8) (Golgi Ca(2+)-ATPase), encoded by PMR1 [YGL167C]. added after new annotation (PR #142)
- phosphate (s_1322) <=> phosphate (s_1325) in the cytoplasm. phosphate transport, no gene assigned.
- UDP (s_1538) <=> UDP (s_1539) in the cytoplasm. UDP transport, no gene assigned. added after Gapfilling (PR #185); unknown transporter
- UMP (s_1545) <=> UMP (s_1546) in the cytoplasm. UMP transport, no gene assigned.
- UDP-N-acetyl-alpha-D-glucosamine (s_1544) <=> UDP-N-acetyl-alpha-D-glucosamine (s_4025) in the cytoplasm. UDP-N-acetyl-alpha-D-glucosamine transport, no gene assigned.

Genes: VRG4, HUT1, PMR1

Subsystem: Transport [c, g]